Anaplerotic Reactions in an organism or community that the file does not name
Subsystem of SRR9275004.asm1 (Gibbons-Lab/2021_microbiome_course_data), a genome-scale metabolic model of an organism or community that the file does not name. It holds 4 reactions and 5 genes.
The model file names no subsystems; reactions are grouped by the subsystem or pathway that their identifiers have in BiGG, VMH, KEGG or MetaCyc, so a group may be only a fragment of its pathway.

reaction | equation | compartment | EC | gene rule | PMID
ME2: Malic enzyme (NADP) | L-Malate + NADP+ => CO2 + NADPH + Pyruvate | cytosol | 1.1.1.40 | k141_28_14 | -
PPA: Inorganic diphosphatase | H2O + Diphosphate => H+ + 2 Phosphate | cytosol | 3.6.1.1 | k141_28_62 or k141_33_47 or k141_46_17 | -
PPA2: Inorganic triphosphatase | H2O + Inorganic triphosphate => H+ + Phosphate + Diphosphate | cytosol | 3.6.1.25 | k141_28_62 or k141_46_17 | -
PPC: Phosphoenolpyruvate carboxylase | CO2 + H2O + Phosphoenolpyruvate => H+ + Oxaloacetate + Phosphate | cytosol | 4.1.1.31 | k141_5_6 | -

Genes: k141_28_14, k141_28_62, k141_33_47, k141_46_17, k141_5_6